Peptide metabolism in Escherichia coli KTE160
Subsystem of AGORA2 Escherichia coli KTE160, a genome-scale metabolic model of Escherichia coli KTE160, version 2.01. It holds 18 reactions and 10 genes.

1. Hydrolysis of L-alanyl-L-aspartate (ALAASP1c), EC 3.4.11.23
   L-alanyl-L-aspartate + Water <=> L-alanine + L-aspartate  (cytosol)
   Genes: (WKE_RS21575 or WP_001018194.1) or WKE_RS01175 or WKE_RS10925 or WKE_RS18105 or WKE_RS21265 or WKE_RS18630 or (WP_000133524.1 or WKE_RS10320) or (WKE_RS18630 or WKE_RS22765)
   MetaNetX MNXR63966

2. Hydrolysis of L-alanyl-L-glutamine (ALAGLN1c), EC 3.4.11.23
   L-alanyl-L-glutamine + Water <=> L-alanine + L-glutamine  (cytosol)
   Genes: (WKE_RS21575 or WP_001018194.1) or WKE_RS01175 or WKE_RS10925 or WKE_RS18105 or WKE_RS21265 or WKE_RS18630 or (WP_000133524.1 or WKE_RS10320) or (WKE_RS18630 or WKE_RS22765)
   MetaNetX MNXR63967

3. Hydrolysis of L-alanyl-L-glutamate (ALAGLU1c), EC 3.4.11.23
   L-alanyl-L-glutamate + Water <=> L-alanine + L-glutamate  (cytosol)
   Genes: (WKE_RS21575 or WP_001018194.1) or WKE_RS01175 or WKE_RS10925 or WKE_RS18105 or WKE_RS21265 or WKE_RS18630 or (WP_000133524.1 or WKE_RS10320) or (WKE_RS22765 or WKE_RS18630)
   MetaNetX MNXR46338

4. Hydrolysis of L-alanylglycine (ALAGLY1c), EC 3.4.11.23
   L-alanylglycine + Water <=> L-alanine + Glycine  (cytosol)
   Genes: (WP_001018194.1 or WKE_RS21575) or WKE_RS01175 or WKE_RS10925 or WKE_RS18105 or WKE_RS21265 or WKE_RS18630 or (WKE_RS10320 or WP_000133524.1) or (WKE_RS18630 or WKE_RS22765)
   MetaNetX MNXR63968

5. Hydrolysis of L-alanyl-L-histidine (ALAHIS1c), EC 3.4.11.23
   L-alanyl-L-histidine + Water <=> L-alanine + L-histidine  (cytosol)
   Genes: (WP_001018194.1 or WKE_RS21575) or WKE_RS01175 or WKE_RS10925 or WKE_RS18105 or WKE_RS21265 or WKE_RS18630 or (WKE_RS10320 or WP_000133524.1) or (WKE_RS18630 or WKE_RS22765)
   MetaNetX MNXR63969

6. Hydrolysis of L-alanyl-L-leucine (ALALEU1c), EC 3.4.11.23
   L-alanyl-L-leucine + Water <=> L-alanine + L-leucine  (cytosol)
   Genes: (WKE_RS21575 or WP_001018194.1) or WKE_RS01175 or WKE_RS10925 or WKE_RS18105 or WKE_RS21265 or WKE_RS18630 or (WKE_RS10320 or WP_000133524.1) or (WKE_RS22765 or WKE_RS18630)
   MetaNetX MNXR14387

7. Hydrolysis of L-alanyl-L-threonine (ALATHR1c), EC 3.4.11.23
   L-alanyl-L-threonine + Water <=> L-alanine + L-threonine  (cytosol)
   Genes: (WKE_RS21575 or WP_001018194.1) or WKE_RS01175 or WKE_RS10925 or WKE_RS18105 or WKE_RS21265 or WKE_RS18630 or (WKE_RS10320 or WP_000133524.1) or (WKE_RS18630 or WKE_RS22765)
   MetaNetX MNXR80879

8. Hydrolysis of L-methionyl-L-alanine (METALA1c), EC 3.4.11.23
   Water + L-methionyl-L-alanine <=> L-alanine + L-methionine  (cytosol)
   Genes: (WKE_RS21575 or WP_001018194.1) or WKE_RS01175 or WKE_RS10925 or WKE_RS18105 or WKE_RS21265 or WKE_RS18630 or (WP_000133524.1 or WKE_RS10320) or (WKE_RS22765 or WKE_RS18630)
   MetaNetX MNXR80876

9. Hydrolysis of Glycyl-L-methionine (GLYMET1c), EC 3.4.11.23
   Glycyl-L-methionine + Water <=> Glycine + L-methionine  (cytosol)
   Genes: (WKE_RS21575 or WP_001018194.1) or WKE_RS01175 or WKE_RS10925 or WKE_RS18105 or WKE_RS21265 or WKE_RS18630 or (WP_000133524.1 or WKE_RS10320) or (WKE_RS22765 or WKE_RS18630)
   MetaNetX MNXR63965

10. Hydrolysis of Glycyl-L-asparagine (GLYASN1c), EC 3.4.11.23
   Glycyl-L-asparagine + Water <=> L-asparagine + Glycine  (cytosol)
   Genes: (WKE_RS21575 or WP_001018194.1) or WKE_RS01175 or WKE_RS10925 or WKE_RS18105 or WKE_RS21265 or WKE_RS18630 or (WKE_RS10320 or WP_000133524.1) or (WKE_RS22765 or WKE_RS18630)
   MetaNetX MNXR63971

11. Hydrolysis of Glycyl-L-aspartate (GLYASP1c), EC 3.4.11.23
   Glycyl-L-aspartate + Water <=> L-aspartate + Glycine  (cytosol)
   Genes: (WKE_RS21575 or WP_001018194.1) or WKE_RS01175 or WKE_RS10925 or WKE_RS18105 or WKE_RS21265 or WKE_RS18630 or (WKE_RS10320 or WP_000133524.1) or (WKE_RS18630 or WKE_RS22765)
   MetaNetX MNXR63975

12. Hydrolysis of Glycyl-L-glutamine (GLYGLN1c), EC 3.4.11.23
   Glycyl-L-glutamine + Water <=> L-glutamine + Glycine  (cytosol)
   Genes: (WKE_RS21575 or WP_001018194.1) or WKE_RS01175 or WKE_RS10925 or WKE_RS18105 or WKE_RS21265 or WKE_RS18630 or (WP_000133524.1 or WKE_RS10320) or (WKE_RS22765 or WKE_RS18630)
   MetaNetX MNXR63972

13. Hydrolysis of Glycyl-L-glutamate (GLYGLU1c), EC 3.4.11.23
   Glycyl-L-glutamate + Water <=> L-glutamate + Glycine  (cytosol)
   Genes: (WP_001018194.1 or WKE_RS21575) or WKE_RS01175 or WKE_RS10925 or WKE_RS18105 or WKE_RS21265 or WKE_RS18630 or (WP_000133524.1 or WKE_RS10320) or (WKE_RS22765 or WKE_RS18630)
   MetaNetX MNXR63973

14. Hydrolysis of Glycylleucine (GLYLEUHYDROc), EC 3.4.11.2
   Glycylleucine + Water <=> Glycine + L-leucine  (cytosol)
   Genes: (WP_001018194.1 or WKE_RS21575) or WKE_RS01175 or WKE_RS10925 or WKE_RS18105 or WKE_RS21265 or WKE_RS18630 or (WKE_RS10320 or WP_000133524.1) or (WKE_RS18630 or WKE_RS22765)
   MetaNetX MNXR100349

15. Hydrolysis of Glycylphenylalanine (GLYPHEHYc), EC 3.4.11.2
   Glycylphenylalanine + Water <=> Glycine + L-phenylalanine  (cytosol)
   Genes: (WP_001018194.1 or WKE_RS21575) or WKE_RS01175 or WKE_RS10925 or WKE_RS18105 or WKE_RS21265 or WKE_RS18630 or (WKE_RS10320 or WP_000133524.1) or (WKE_RS22765 or WKE_RS18630)
   MetaNetX MNXR100357

16. Hydrolysis of Prolylglycine (GLYPROPRO1c), EC 3.4.13.18
   Glycylproline + Water <=> Glycine + L-proline  (cytosol)
   Genes: (WKE_RS21575 or WP_001018194.1) or WKE_RS01175 or WKE_RS10925 or WKE_RS18105 or WKE_RS21265 or WKE_RS18630 or (WP_000133524.1 or WKE_RS10320) or (WKE_RS22765 or WKE_RS18630)
   MetaNetX MNXR100360

17. Hydrolysis of Glycyl-L-tyrosine (GLYTYR1c), EC 3.4.11.23
   Glycyl-L-tyrosine + Water <=> Glycine + L-tyrosine  (cytosol)
   Genes: (WKE_RS21575 or WP_001018194.1) or WKE_RS01175 or WKE_RS10925 or WKE_RS18105 or WKE_RS21265 or WKE_RS18630 or (WKE_RS10320 or WP_000133524.1) or (WKE_RS18630 or WKE_RS22765)
   MetaNetX MNXR29607

18. Gly-Cys aminopeptidase (AMPTASEGC)
   Gly-Cys + Water => L-cysteine + Glycine  (cytosol)
   Genes: (WP_001018194.1 or WKE_RS21575) or WKE_RS01175 or WKE_RS10925 or WKE_RS18105 or WKE_RS21265 or WKE_RS18630 or (WKE_RS10320 or WP_000133524.1) or (WKE_RS18630 or WKE_RS22765)
   MetaNetX MNXR29604

Genes: WKE_RS21575, WP_001018194.1, WKE_RS01175, WKE_RS10925, WKE_RS18105, WKE_RS21265, WKE_RS18630, WP_000133524.1, WKE_RS10320, WKE_RS22765